Amino sugar and nucleotide sugar metabolism in Psychrobacter sp.
Subsystem of Psychrobacter_sp__A36_bc80__testmultiplegenomes_RAST_fbamodel_SEED_model (TheMEMOLab/SalmonMicrobialGenomeAtlas_SMGA), a genome-scale metabolic model of Psychrobacter sp.. It holds 6 reactions and 6 genes.
The model file names no subsystems; reactions are grouped by the subsystem or pathway that their identifiers have in BiGG, VMH, KEGG or MetaCyc, so a group may be only a fragment of its pathway.

reaction | equation | compartment | EC | gene rule | PMID
rxn02285_c0: UDP-N-acetylmuramate:NADP+ oxidoreductase | NADP + UDP-MurNAc <=> NADPH + H+ + UDP-N-acetylglucosamine enolpyruvate | cytosol_0 | 1.1.1.158, 1.3.1.98 | Psychrobacter_sp._A36_bc80__testmultiplegenomes.RAST.CDS.2794 | -
rxn00016_c0: chitobiose N acetylglucosaminohydrolase | H2O + Chitobiose => 2 N-Acetyl-D-glucosamine | cytosol_0 | 3.2.1.52 | Psychrobacter_sp._A36_bc80__testmultiplegenomes.RAST.CDS.155 | -
rxn03638_c0: Acetyl-CoA:D-glucosamine-1-phosphate N-acetyltransferase | Acetyl-CoA + D-Glucosamine1-phosphate => CoA + H+ + N-Acetyl-D-glucosamine1-phosphate | cytosol_0 | 2.3.1.157 | Psychrobacter_sp._A36_bc80__testmultiplegenomes.RAST.CDS.911 and Psychrobacter_sp._A36_bc80__testmultiplegenomes.RAST.CDS.911 | -
rxn00293_c0: UTP:N-acetyl-alpha-D-glucosamine-1-phosphate uridylyltransferase | UTP + N-Acetyl-D-glucosamine1-phosphate => PPi + UDP-N-acetylglucosamine | cytosol_0 | 2.7.7.23 | Psychrobacter_sp._A36_bc80__testmultiplegenomes.RAST.CDS.911 and Psychrobacter_sp._A36_bc80__testmultiplegenomes.RAST.CDS.911 | -
rxn00461_c0: Phosphoenolpyruvate UDP N acetyl D glucosamine 1 carboxyvinyl transferase | UDP-N-acetylglucosamine + Phosphoenolpyruvate => Phosphate + UDP-N-acetylglucosamine enolpyruvate | cytosol_0 | 2.5.1.7 | Psychrobacter_sp._A36_bc80__testmultiplegenomes.RAST.CDS.1263 or Psychrobacter_sp._A36_bc80__testmultiplegenomes.RAST.CDS.1262 | -
rxn01485_c0: D-Glucosamine 1-phosphate 1,6-phosphomutase | D-Glucosamine1-phosphate <=> D-Glucosamine phosphate | cytosol_0 | 5.4.2.10 | Psychrobacter_sp._A36_bc80__testmultiplegenomes.RAST.CDS.2891 | -